One subsystem of AGORA2 Blautia massiliensis GD9, a genome-scale metabolic model of Blautia massiliensis GD9, version 2.01: 23 reactions and 19 genes.

reaction | equation | compartment | EC | gene rule | PMID
Carbamoyl-Phosphate Synthase (Glutamine-Hydrolysing) | 2 ATP + L-glutamine + H2O + Bicarbonate -> 2 ADP + Carbamoyl phosphate + L-glutamate + 2 H+ + phosphate | cytosol | 6.3.5.5 | BN3261_RS09550 and BN3261_RS09545 | -
aspartate carbamoyltransferase | L-aspartate + Carbamoyl phosphate -> N-Carbamoyl-L-aspartate + H+ + phosphate | cytosol | 2.1.3.2 | BN3261_RS00745 or BN3261_RS00750 | -
Dihydroorotase | (S)-dihydroorotate + H2O <-> N-Carbamoyl-L-aspartate + H+ | cytosol | 3.5.2.3 | BN3261_RS00145 | -
CTP Synthase (Glutamine) | ATP + L-glutamine + H2O + UTP -> ADP + CTP + L-glutamate + 2 H+ + phosphate | cytosol | 6.3.4.2 | BN3261_RS11450 | -
dihydoorotic acid dehydrogenase (quinone8) | (S)-dihydroorotate + Ubiquinone-8 -> Orotate + Ubiquinol-8 | cytosol | 1.3.5.2 | BN3261_RS00130 and BN3261_RS00135 | -
Orotidine-5-phosphate pyrophosphate phosphoribosyltransferase | Orotate + 5-Phospho-alpha-D-ribose 1-diphosphate -> Orotidine 5-phosphate + Diphosphate | cytosol | 2.4.2.10 | BN3261_RS00125 | -
Orotidine-5-Phosphate Decarboxylase | H+ + Orotidine 5-phosphate -> CO2 + UMP | cytosol | 4.1.1.23 | BN3261_RS00140 | -
dihydroorotic acid (menaquinone-8) | (S)-dihydroorotate + Menaquinone 8 -> Menaquinol 8 + Orotate | cytosol | 1.3.5.2 | BN3261_RS00130 and BN3261_RS00135 | -
Uridine Kinase (ATP:Uridine) | ATP + Uridine -> ADP + H+ + UMP | cytosol | 2.7.1.213, 2.7.1.48 | BN3261_RS15475 or BN3261_RS00770 | -
cytidine kinase (dCTP:Cytidine) | Cytidine + dCTP -> CMP + dCDP + H+ | cytosol | 2.7.1.48 | BN3261_RS15475 | -
cytidine kinase (dUTP:Cytidine) | Cytidine + dUTP -> CMP + dUDP + H+ | cytosol | 2.7.1.48 | BN3261_RS15475 | -
cytidine kinase (dATP:Cytidine) | Cytidine + dATP -> CMP + dADP + H+ | cytosol | 2.7.1.48 | BN3261_RS15475 | -
cytidine kinase (dGTP:Cytidine) | Cytidine + dGTP -> CMP + dGDP + H+ | cytosol | 2.7.1.48 | BN3261_RS15475 | -
cytidine kinase (dTTP:Cytidine) | Cytidine + dTTP -> CMP + dTDP + H+ | cytosol | 2.7.1.48 | BN3261_RS15475 | -
uridine kinase (GTP:Uridine) | GTP + Uridine -> GDP + H+ + UMP | cytosol | 2.7.1.48 | BN3261_RS15475 or BN3261_RS00770 | -
uridine kinase (ITP:Uridine) | ITP(3-) + Uridine -> H+ + IDP(3-) + UMP | cytosol | 2.7.1.48 | BN3261_RS15475 or BN3261_RS00770 | -
uridine kinase (UTP:Uridine) | Uridine + UTP -> H+ + UDP + UMP | cytosol | 2.7.1.48 | BN3261_RS15475 | -
uridine kinase (dCTP:Uridine) | dCTP + Uridine -> dCDP + H+ + UMP | cytosol | 2.7.1.48 | BN3261_RS15475 | -
uridine kinase (dUTP:Uridine) | dUTP + Uridine -> dUDP + H+ + UMP | cytosol | 2.7.1.48 | BN3261_RS15475 | -
uridine kinase (dATP:Uridine) | dATP + Uridine -> dADP + H+ + UMP | cytosol | 2.7.1.48 | BN3261_RS15475 | -
uridine kinase (dGTP:Uridine) | dGTP + Uridine -> dGDP + H+ + UMP | cytosol | 2.7.1.48 | BN3261_RS15475 | -
uridine kinase (dTTP:Uridine) | dTTP + Uridine -> dTDP + H+ + UMP | cytosol | 2.7.1.48 | BN3261_RS15475 | -
yUMP synthetase | alpha-D-Ribose 5-phosphate + uracil <-> H2O + Pseudouridine 5-phosphate | cytosol | 4.2.1.70 | (BN3261_RS00600 and BN3261_RS09330) or (unknown gene and BN3261_RS04615 and BN3261_RS05905 and unknown gene and (BN3261_RS07130 or BN3261_RS05100 or BN3261_RS02905) and unknown gene) | -

Subsystem: Pyrimidine synthesis